Purine synthesis in Escherichia coli O104 H4 str GOS1
Subsystem of AGORA2 Escherichia coli O104 H4 str GOS1, a genome-scale metabolic model of Escherichia coli O104 H4 str GOS1, version 2.01. It holds 13 reactions and 13 genes.

1. adenylsuccinate lyase (ADSL1r), EC 4.3.2.2
   N6-(1,2-Dicarboxyethyl)-AMP ⇌ AMP + Fumarate  (cytosol)
   Genes: (IQ3_RS0116630 or WP_000423729.1) or (IQ3_RS0116630 or WP_000423729.1)
   Rhea 16856; KEGG R01083; MetaNetX MNXR95493

2. adenylosuccinate lyase (ADSL2r), EC 4.3.2.2
   (S)-2-[5-Amino-1-(5-phospho-D-ribosyl)imidazole-4-carboxamido]succinate ⇌ 5-Amino-1-(5-Phospho-D-ribosyl)imidazole-4-carboxamide + Fumarate  (cytosol)
   Genes: (WP_000423729.1 or IQ3_RS0116630) or (IQ3_RS0116630 or WP_000423729.1)
   MetaNetX MNXR95494

3. Phosphoribosylaminoimidazolecarboxamide Formyltransferase (AICART), EC 2.1.2.3
   10-Formyltetrahydrofolate + 5-Amino-1-(5-Phospho-D-ribosyl)imidazole-4-carboxamide ⇌ 5-Formamido-1-(5-phospho-D-ribosyl)imidazole-4-carboxamide + 5,6,7,8-Tetrahydrofolate  (cytosol)
   Genes: 1038927.4.2197_12.peg
   Rhea 22195; KEGG R04560; MetaNetX MNXR95639

4. IMP Cyclohydrolase (IMPC), EC 2.1.2.3, 3.5.4.10
   H2O + IMP ⇌ 5-Formamido-1-(5-phospho-D-ribosyl)imidazole-4-carboxamide  (cytosol)
   Genes: 1038927.4.2197_12.peg
   Rhea 18448; KEGG R01127; MetaNetX MNXR100783

5. Glutamine Phosphoribosyldiphosphate Amidotransferase (GLUPRT), EC 2.4.2.14
   L-glutamine + H2O + 5-Phospho-alpha-D-ribose 1-diphosphate → L-glutamate + Diphosphate + 5-Phospho-beta-D-ribosylamine  (cytosol)
   Genes: 1038927.4.1393.peg
   Rhea 14908; KEGG R01072; MetaNetX MNXR100287

6. phosphoribosylglycinamide synthetase (PRAGS), EC 6.3.4.13
   ATP + Glycine + 5-Phospho-beta-D-ribosylamine → ADP + N1-(5-Phospho-D-ribosyl)glycinamide + H+ + phosphate  (cytosol)
   Genes: 1038927.4.2198.peg
   MetaNetX MNXR69784

7. phosphoribosylglycinamide formyltransferase, irreversible (GARFTi), EC 2.1.2.2
   10-Formyltetrahydrofolate + N1-(5-Phospho-D-ribosyl)glycinamide → N2-Formyl-N1-(5-phospho-D-ribosyl)glycinamide + H+ + 5,6,7,8-Tetrahydrofolate  (cytosol)
   Genes: 1038927.4.5248_4.peg or 1038927.4.539_3.peg
   MetaNetX MNXR2551

8. Phosphoribosylformylglycinamidine Synthase (PRFGS), EC 6.3.5.3
   ATP + N2-Formyl-N1-(5-phospho-D-ribosyl)glycinamide + L-glutamine + H2O → ADP + 2-(Formamido)-N1-(5-phospho-D-ribosyl)acetamidine + L-glutamate + H+ + phosphate  (cytosol)
   Genes: 1038927.4.478_5_6.peg or 1038927.4.478_5_6.peg
   MetaNetX MNXR103165

9. phosphoribosylaminoimidazole synthase (PRAIS), EC 6.3.3.1
   ATP + 2-(Formamido)-N1-(5-phospho-D-ribosyl)acetamidine → ADP + 5-amino-1-(5-phospho-D-ribosyl)imidazole + 2 H+ + phosphate  (cytosol)
   Genes: 1038927.4.540_8.peg
   MetaNetX MNXR103157

10. Phosphoribosylaminoimidazole carboxylase (AIRC4), EC 4.1.1.21
   5-amino-1-(5-phospho-D-ribosyl)imidazole + ATP + Bicarbonate → 5-amino-1-(5-phospho-D-ribosyl)imidazole-4-carboxylate + ADP + H+ + phosphate  (cytosol)
   Genes: 1038927.4.3518_9.peg
   MetaNetX MNXR79878

11. phosphoribosylaminoimidazolesuccinocarboxamide synthase (PRASCSi), EC 6.3.2.6
   5-amino-1-(5-phospho-D-ribosyl)imidazole-4-carboxylate + L-aspartate + ATP → (S)-2-[5-Amino-1-(5-phospho-D-ribosyl)imidazole-4-carboxamido]succinate + ADP + H+ + phosphate  (cytosol)
   Genes: 1038927.4.566_10.peg
   MetaNetX MNXR103158

12. GAR transformylase-T (GART), EC 2.1.2.-
   ATP + Formate + N1-(5-Phospho-D-ribosyl)glycinamide → ADP + N2-Formyl-N1-(5-phospho-D-ribosyl)glycinamide + H+ + phosphate  (cytosol)
   Genes: IQ3_RS0126275
   MetaNetX MNXR2552

13. Insosine Kinase (INSK), EC 2.7.1.73
   ATP + Inosine → ADP + H+ + IMP  (cytosol)
   Genes: IQ3_RS0117920
   Rhea 21143; KEGG R01131; MetaNetX MNXR100845